One subsystem of filtered-Reactions.tbl (DriesClose/Validation-PaRMMoSaHN), a genome-scale metabolic model of an organism or community that the file does not name: 5 reactions and 2 genes.

1. Benzaldehyde:NAD+ oxidoreductase, EC 1.2.1.28
   H2O + NAD + Benzaldehyde <=> 2 H+ + NADH + Benzoate  (cytosol)
   Genes: BCPNCO_18690

2. Gentisate aldehyde:NAD+ oxidoreductase, EC 1.2.1.29
   H2O + NAD + Gentisate aldehyde <=> 2 H+ + NADH + Gentisate  (cytosol)
   Genes: BCPNCO_18690

3. 4-Hydroxyphenylacetaldehyde:NAD+ oxidoreductase, EC 1.2.1.29
   H2O + NAD + 4-Hydroxyphenylacetaldehyde <=> 2 H+ + NADH + 4-Hydroxyphenylacetate  (cytosol)
   Genes: BCPNCO_18690

4. 3,4-Dihydroxyphenylacetaldehyde:NAD+ oxidoreductase, EC 1.2.1.3, 1.1.1.70
   H2O + NAD + Protocatechuatealdehyde <=> 2 H+ + NADH + Homoprotocatechuate  (cytosol)
   Genes: BCPNCO_18690 or BCPNCO_19415

5. p-cumic aldehyde:NAD+ oxidoreductase, EC 1.2.1.29
   H2O + NAD + Cuminaldehyde <=> 2 H+ + NADH + p-Cumate  (cytosol)
   Genes: BCPNCO_18690

Genes: BCPNCO_18690, BCPNCO_19415

Subsystem: p-cymene degradation to p-cumate